# Biosynthesis of cofactors - Atlantibacter subterraneus (part 1 of 2)
KEGG pathway asub01240
Organism: Atlantibacter subterraneus (Prokaryotes > Bacteria > Enterobacteria > Atlantibacter)
The steps and any description are KEGG's general ones. This genome's genes are matched to them by orthology.
Class: Pathway map

Heme biosynthesis, plants and bacteria, glutamate => heme (module M00121, complete in this genome)
(1) L-Glutamate => L-Glutamyl-tRNA(Glu). tRNA(Glu) + L-Glutamate + ATP <=> L-Glutamyl-tRNA(Glu) + Diphosphate + AMP (R05578, EC 6.1.1.17). Catalysed by glutamyl-tRNA synthetase: gltX (NLZ15_15800).
(2) L-Glutamyl-tRNA(Glu) => (S)-4-Amino-5-oxopentanoate. L-Glutamyl-tRNA(Glu) + NADPH + H+ <=> (S)-4-Amino-5-oxopentanoate + tRNA(Glu) + NADP+ (R04109, EC 1.2.1.70). Catalysed by glutamyl-tRNA reductase: hemA (NLZ15_09310).
(3) (S)-4-Amino-5-oxopentanoate => 5-Aminolevulinate. 5-Aminolevulinate <=> (S)-4-Amino-5-oxopentanoate (R02272, EC 5.4.3.8). Catalysed by glutamate-1-semialdehyde 2,1-aminomutase: hemL (NLZ15_18040).
(4) 5-Aminolevulinate => Porphobilinogen. 2 5-Aminolevulinate <=> Porphobilinogen + 2 H2O (R00036, EC 4.2.1.24). Catalysed by porphobilinogen synthase: hemB (NLZ15_16910).
(5) Porphobilinogen => Hydroxymethylbilane. 4 Porphobilinogen + H2O <=> Hydroxymethylbilane + 4 Ammonia (R00084, EC 2.5.1.61). Catalysed by hydroxymethylbilane synthase: hemC (NLZ15_21245).
(6) Hydroxymethylbilane => Uroporphyrinogen III. Hydroxymethylbilane <=> Uroporphyrinogen III + H2O (R03165, EC 4.2.1.75). Catalysed by uroporphyrinogen-III synthase: hemD (NLZ15_21250).
(7) Uroporphyrinogen III => Coproporphyrinogen III. Uroporphyrinogen III <=> Coproporphyrinogen III + 4 CO2 (R03197, EC 4.1.1.37). Catalysed by uroporphyrinogen decarboxylase: hemE (NLZ15_20850).
(8) Coproporphyrinogen III => Protoporphyrinogen IX. Coproporphyrinogen III + Oxygen <=> Protoporphyrinogen IX + 2 CO2 + 2 H2O (R03220, EC 1.3.3.3). Catalysed by coproporphyrinogen III oxidase: hemF (NLZ15_15985). Alternatively: Coproporphyrinogen III + 2 S-Adenosyl-L-methionine <=> Protoporphyrinogen IX + 2 CO2 + 2 L-Methionine + 2 5'-Deoxyadenosine (R06895, EC 1.3.98.3). Catalysed by oxygen-independent coproporphyrinogen III oxidase: hemN (NLZ15_22055).
(9) Protoporphyrinogen IX => Protoporphyrin. Protoporphyrinogen IX + 3 Quinone <=> Protoporphyrin + 3 Hydroquinone (R09489, EC 1.3.5.3). Catalysed by menaquinone-dependent protoporphyrinogen oxidase: hemG (NLZ15_21025).
(10) Protoporphyrin => Heme. Protoporphyrin + Fe2+ <=> Heme + 2 H+ (R00310, EC 4.98.1.1). Catalysed by protoporphyrin/coproporphyrin ferrochelatase: hemH (NLZ15_05695).

Cobalamin biosynthesis, cobyrinate a,c-diamide => cobalamin (module M00122, complete in this genome)
(1) Cob(II)yrinate a,c diamide => Adenosyl cobyrinate a,c diamide. 2 ATP + 2 Cob(II)yrinate a,c diamide + [Reduced NADPH---hemoprotein reductase] <=> 2 Triphosphate + 2 Adenosyl cobyrinate a,c diamide + [Oxidized NADPH---hemoprotein reductase] (R12184, EC 2.5.1.17). Catalysed by cob(I)alamin adenosyltransferase: cobO (NLZ15_09655).
(2) Adenosyl cobyrinate a,c diamide => Adenosyl cobyrinate hexaamide. Adenosyl cobyrinate a,c diamide + 4 L-Glutamine + 4 ATP + 4 H2O <=> Adenosyl cobyrinate hexaamide + 4 L-Glutamate + 4 Orthophosphate + 4 ADP (R05225, EC 6.3.5.10). Catalysed by adenosylcobyric acid synthase: NLZ15_18490.
(3) Adenosyl cobyrinate hexaamide => Adenosyl cobinamide. ATP + Adenosyl cobyrinate hexaamide + (R)-1-Aminopropan-2-ol <=> ADP + Orthophosphate + Adenosyl cobinamide (R07302, EC 6.3.1.10). Catalysed by adenosylcobinamide-phosphate synthase: cbiB (NLZ15_07935).
(4) Adenosyl cobinamide => Adenosyl cobinamide phosphate. Adenosyl cobinamide + ATP <=> Adenosyl cobinamide phosphate + ADP (R05221, EC 2.7.1.156). Catalysed by adenosylcobinamide kinase / adenosylcobinamide-phosphate guanylyltransferase: cobU (NLZ15_18485). Alternatively: Adenosyl cobinamide + GTP <=> Adenosyl cobinamide phosphate + GDP (R06558, EC 2.7.1.156). Catalysed by adenosylcobinamide kinase / adenosylcobinamide-phosphate guanylyltransferase: cobU.
* Alternative to steps 3-4: Adenosyl cobyrinate hexaamide => Adenosyl cobinamide phosphate. Adenosyl cobyrinate hexaamide + D-1-Aminopropan-2-ol O-phosphate + ATP <=> Adenosyl cobinamide phosphate + ADP + Orthophosphate (R06529, EC 6.3.1.10). Catalysed by adenosylcobinamide-phosphate synthase: cbiB.
(5) Adenosyl cobinamide phosphate => Adenosine-GDP-cobinamide. Adenosyl cobinamide phosphate + GTP <=> Adenosine-GDP-cobinamide + Diphosphate (R05222, EC 2.7.7.62). Catalysed by adenosylcobinamide kinase / adenosylcobinamide-phosphate guanylyltransferase: cobU.
(6) New starting compound: Dimethylbenzimidazole => N1-(5-Phospho-alpha-D-ribosyl)-5,6-dimethylbenzimidazole. Nicotinate D-ribonucleotide + Dimethylbenzimidazole <=> Nicotinate + N1-(5-Phospho-alpha-D-ribosyl)-5,6-dimethylbenzimidazole + H+ (R04148, EC 2.4.2.21). Catalysed by nicotinate-nucleotide--dimethylbenzimidazole phosphoribosyltransferase: cobT (NLZ15_07945).
(7) N1-(5-Phospho-alpha-D-ribosyl)-5,6-dimethylbenzimidazole => alpha-Ribazole. N1-(5-Phospho-alpha-D-ribosyl)-5,6-dimethylbenzimidazole + H2O <=> alpha-Ribazole + Orthophosphate (R04594, EC 3.1.3.73). Catalysed by alpha-ribazole phosphatase: NLZ15_06875.
(8) Adenosine-GDP-cobinamide + alpha-Ribazole => Cobamide coenzyme. Cobamide coenzyme + GMP <=> Adenosine-GDP-cobinamide + alpha-Ribazole (R05223, EC 2.7.8.26). Catalysed by adenosylcobinamide-GDP ribazoletransferase: cobS (NLZ15_07940).

Pimeloyl-ACP biosynthesis, BioC-BioH pathway, malonyl-ACP => pimeloyl-ACP (module M00572, complete in this genome)
(1) Malonyl-[acyl-carrier protein] => Malonyl-[acp] methyl ester. S-Adenosyl-L-methionine + Malonyl-[acyl-carrier protein] <=> S-Adenosyl-L-homocysteine + Malonyl-[acp] methyl ester (R09543, EC 2.1.1.197). Catalysed by malonyl-CoA O-methyltransferase: bioC (NLZ15_07450).
(2) Malonyl-[acp] methyl ester => 3-Ketoglutaryl-[acp] methyl ester. Malonyl-[acp] methyl ester + Malonyl-[acyl-carrier protein] <=> 3-Ketoglutaryl-[acp] methyl ester + CO2 + Acyl-carrier protein (R10115, EC 2.3.1.179, 2.3.1.41). Catalysed by 3-oxoacyl-[acyl-carrier-protein] synthase I: NLZ15_01070, fabB (NLZ15_15545); 3-oxoacyl-[acyl-carrier-protein] synthase II: NLZ15_01055, fabF (NLZ15_08920).
(3) 3-Ketoglutaryl-[acp] methyl ester => 3-Hydroxyglutaryl-[acp] methyl ester. 3-Ketoglutaryl-[acp] methyl ester + NADPH + H+ <=> 3-Hydroxyglutaryl-[acp] methyl ester + NADP+ (R10116, EC 1.1.1.100). Catalysed by 3-oxoacyl-[acyl-carrier protein] reductase: NLZ15_01060, fabG (NLZ15_08910).
(4) 3-Hydroxyglutaryl-[acp] methyl ester => Enoylglutaryl-[acp] methyl ester. 3-Hydroxyglutaryl-[acp] methyl ester <=> Enoylglutaryl-[acp] methyl ester + H2O (R10117, EC 4.2.1.59). Catalysed by 3-hydroxyacyl-[acyl-carrier-protein] dehydratase: fabZ (NLZ15_17920).
(5) Enoylglutaryl-[acp] methyl ester => Glutaryl-[acp] methyl ester. Enoylglutaryl-[acp] methyl ester + NADPH + H+ <=> Glutaryl-[acp] methyl ester + NADP+ (R10118, EC 1.3.1.10). Catalysed by enoyl-[acyl-carrier protein] reductase I: fabI (NLZ15_09775).
(6) Glutaryl-[acp] methyl ester => 3-Ketopimeloyl-[acp] methyl ester. Glutaryl-[acp] methyl ester + Malonyl-[acyl-carrier protein] <=> 3-Ketopimeloyl-[acp] methyl ester + CO2 + Acyl-carrier protein (R10119, EC 2.3.1.179, 2.3.1.41). Catalysed by 3-oxoacyl-[acyl-carrier-protein] synthase I: NLZ15_01070, fabB; 3-oxoacyl-[acyl-carrier-protein] synthase II: NLZ15_01055, fabF.
(7) 3-Ketopimeloyl-[acp] methyl ester => 3-Hydroxypimeloyl-[acp] methyl ester. 3-Ketopimeloyl-[acp] methyl ester + NADPH + H+ <=> 3-Hydroxypimeloyl-[acp] methyl ester + NADP+ (R10120, EC 1.1.1.100). Catalysed by 3-oxoacyl-[acyl-carrier protein] reductase: NLZ15_01060, fabG.
(8) 3-Hydroxypimeloyl-[acp] methyl ester => Enoylpimeloyl-[acp] methyl ester. 3-Hydroxypimeloyl-[acp] methyl ester <=> Enoylpimeloyl-[acp] methyl ester + H2O (R10121, EC 4.2.1.59). Catalysed by 3-hydroxyacyl-[acyl-carrier-protein] dehydratase: fabZ.
(9) Enoylpimeloyl-[acp] methyl ester => Pimeloyl-[acyl-carrier protein] methyl ester. Enoylpimeloyl-[acp] methyl ester + NADPH + H+ <=> Pimeloyl-[acyl-carrier protein] methyl ester + NADP+ (R10122, EC 1.3.1.10). Catalysed by enoyl-[acyl-carrier protein] reductase I: fabI.
(10) Pimeloyl-[acyl-carrier protein] methyl ester => Pimeloyl-[acyl-carrier protein]. Pimeloyl-[acyl-carrier protein] methyl ester + H2O <=> Pimeloyl-[acyl-carrier protein] + Methanol (R09725, EC 3.1.1.85). Catalysed by pimeloyl-[acyl-carrier protein] methyl ester esterase: bioH (NLZ15_01470).

Riboflavin biosynthesis, plants and bacteria, GTP => riboflavin/FMN/FAD (module M00125, complete in this genome)
(1) GTP => 2,5-Diamino-6-(5-phospho-D-ribosylamino)pyrimidin-4(3H)-one. GTP + 4 H2O <=> Formate + 2,5-Diamino-6-(5-phospho-D-ribosylamino)pyrimidin-4(3H)-one + 2 Orthophosphate (R00425, EC 3.5.4.25). Catalysed by GTP cyclohydrolase II: ribA (NLZ15_09710).
(2) 2,5-Diamino-6-(5-phospho-D-ribosylamino)pyrimidin-4(3H)-one => 5-Amino-6-(5'-phosphoribosylamino)uracil. 2,5-Diamino-6-(5-phospho-D-ribosylamino)pyrimidin-4(3H)-one + H2O <=> 5-Amino-6-(5'-phosphoribosylamino)uracil + Ammonia (R03459, EC 3.5.4.26). Catalysed by diaminohydroxyphosphoribosylaminopyrimidine deaminase / 5-amino-6-(5-phosphoribosylamino)uracil reductase: ribD (NLZ15_16695).
(3) 5-Amino-6-(5'-phosphoribosylamino)uracil => 5-Amino-6-(5'-phospho-D-ribitylamino)uracil. 5-Amino-6-(5'-phospho-D-ribitylamino)uracil + NADP+ <=> 5-Amino-6-(5'-phosphoribosylamino)uracil + NADPH + H+ (R03458, EC 1.1.1.193). Catalysed by diaminohydroxyphosphoribosylaminopyrimidine deaminase / 5-amino-6-(5-phosphoribosylamino)uracil reductase: ribD.
(4) 5-Amino-6-(5'-phospho-D-ribitylamino)uracil => 5-Amino-6-(1-D-ribitylamino)uracil. 5-Amino-6-(5'-phospho-D-ribitylamino)uracil + H2O <=> 5-Amino-6-(1-D-ribitylamino)uracil + Orthophosphate (R07280, EC 3.1.3.104). Catalysed by FMN hydrolase / 5-amino-6-(5-phospho-D-ribitylamino)uracil phosphatase: NLZ15_14130; FMN hydrolase / 5-amino-6-(5-phospho-D-ribitylamino)uracil phosphatase: yigB (NLZ15_21210).
(5) New starting compound: D-Ribulose 5-phosphate => L-3,4-Dihydroxybutan-2-one 4-phosphate. D-Ribulose 5-phosphate <=> L-3,4-Dihydroxybutan-2-one 4-phosphate + Formate (R07281, EC 4.1.99.12). Catalysed by 3,4-dihydroxy 2-butanone 4-phosphate synthase: ribB (NLZ15_18680).
(6) 5-Amino-6-(1-D-ribitylamino)uracil + L-3,4-Dihydroxybutan-2-one 4-phosphate => 6,7-Dimethyl-8-(D-ribityl)lumazine. 5-Amino-6-(1-D-ribitylamino)uracil + L-3,4-Dihydroxybutan-2-one 4-phosphate <=> 6,7-Dimethyl-8-(D-ribityl)lumazine + 2 H2O + Orthophosphate (R04457, EC 2.5.1.78). Catalysed by 6,7-dimethyl-8-ribityllumazine synthase: ribE (NLZ15_16690).
(7) 6,7-Dimethyl-8-(D-ribityl)lumazine => Riboflavin. 2 6,7-Dimethyl-8-(D-ribityl)lumazine <=> Riboflavin + 5-Amino-6-(1-D-ribitylamino)uracil (R00066, EC 2.5.1.9). Catalysed by riboflavin synthase: NLZ15_11910.
(8) Riboflavin => FMN. ATP + Riboflavin <=> ADP + FMN (R00549, EC 2.7.1.26). Catalysed by riboflavin kinase / FMN adenylyltransferase: ribF (NLZ15_02990).
(9) FMN => FAD. ATP + FMN <=> Diphosphate + FAD (R00161, EC 2.7.7.2). Catalysed by riboflavin kinase / FMN adenylyltransferase: ribF.

Menaquinone biosynthesis, chorismate (+ polyprenyl-PP) => menaquinol (module M00116, complete in this genome)
(1) Chorismate <=> Isochorismate (R01717, EC 5.4.4.2). Catalysed by menaquinone-specific isochorismate synthase: menF (NLZ15_15280).
(2) Isochorismate => 2-Succinyl-5-enolpyruvyl-6-hydroxy-3-cyclohexene-1-carboxylate. Isochorismate + 2-Oxoglutarate <=> 2-Succinyl-5-enolpyruvyl-6-hydroxy-3-cyclohexene-1-carboxylate + CO2 (R08165, EC 2.2.1.9). Catalysed by 2-succinyl-5-enolpyruvyl-6-hydroxy-3-cyclohexene-1-carboxylate synthase: menD (NLZ15_15275).
(3) 2-Succinyl-5-enolpyruvyl-6-hydroxy-3-cyclohexene-1-carboxylate => (1R,6R)-6-Hydroxy-2-succinylcyclohexa-2,4-diene-1-carboxylate. 2-Succinyl-5-enolpyruvyl-6-hydroxy-3-cyclohexene-1-carboxylate <=> (1R,6R)-6-Hydroxy-2-succinylcyclohexa-2,4-diene-1-carboxylate + Pyruvate (R08166, EC 4.2.99.20). Catalysed by 2-succinyl-6-hydroxy-2,4-cyclohexadiene-1-carboxylate synthase: menH (NLZ15_15270).
(4) (1R,6R)-6-Hydroxy-2-succinylcyclohexa-2,4-diene-1-carboxylate => 2-Succinylbenzoate. 2-Succinylbenzoate + H2O <=> (1R,6R)-6-Hydroxy-2-succinylcyclohexa-2,4-diene-1-carboxylate (R04031, EC 4.2.1.113). Catalysed by o-succinylbenzoate synthase: menC (NLZ15_15260).
(5) 2-Succinylbenzoate => 2-Succinylbenzoyl-CoA. ATP + 2-Succinylbenzoate + CoA <=> AMP + Diphosphate + 2-Succinylbenzoyl-CoA (R04030, EC 6.2.1.26). Catalysed by o-succinylbenzoate---CoA ligase: menE (NLZ15_15255).
(6) 2-Succinylbenzoyl-CoA => 1,4-Dihydroxy-2-naphthoyl-CoA. 2-Succinylbenzoyl-CoA <=> 1,4-Dihydroxy-2-naphthoyl-CoA + H2O (R07263, EC 4.1.3.36). Catalysed by naphthoate synthase: menB (NLZ15_15265).
(7) 1,4-Dihydroxy-2-naphthoyl-CoA => 1,4-Dihydroxy-2-naphthoate. 1,4-Dihydroxy-2-naphthoyl-CoA + H2O <=> 1,4-Dihydroxy-2-naphthoate + CoA (R07262, EC 3.1.2.28). Catalysed by 1,4-dihydroxy-2-naphthoyl-CoA hydrolase: menI (NLZ15_12000).
(8) 1,4-Dihydroxy-2-naphthoate + all-trans-Polyprenyl diphosphate => Demethylmenaquinol. all-trans-Polyprenyl diphosphate + 1,4-Dihydroxy-2-naphthoate <=> Demethylmenaquinol + Diphosphate + CO2 (R10757, EC 2.5.1.74). Catalysed by 1,4-dihydroxy-2-naphthoate polyprenyltransferase: menA (NLZ15_21580).
(9) Demethylmenaquinol => Menaquinol. Demethylmenaquinol + S-Adenosyl-L-methionine <=> Menaquinol + S-Adenosyl-L-homocysteine (R09736, EC 2.1.1.163). Catalysed by demethylmenaquinone methyltransferase / 2-methoxy-6-polyprenyl-1,4-benzoquinol methylase: ubiE (NLZ15_21100).

Ubiquinone biosynthesis, prokaryotes, chorismate (+ polyprenyl-PP) => ubiquinol (module M00117, complete in this genome)
(1) Chorismate <=> 4-Hydroxybenzoate. 4-Hydroxybenzoate + Pyruvate <=> Chorismate (R01302, EC 4.1.3.40). Catalysed by chorismate lyase: ubiC (NLZ15_20650).
(2) 4-Hydroxybenzoate + all-trans-Polyprenyl diphosphate => 4-Hydroxy-3-polyprenylbenzoate. all-trans-Polyprenyl diphosphate + 4-Hydroxybenzoate <=> 4-Hydroxy-3-polyprenylbenzoate + Diphosphate (R05000, EC 2.5.1.39). Catalysed by 4-hydroxybenzoate polyprenyltransferase: ubiA (NLZ15_20645).
(3) 4-Hydroxy-3-polyprenylbenzoate => 2-Polyprenylphenol. 2-Polyprenylphenol + CO2 <=> 4-Hydroxy-3-polyprenylbenzoate (R04985, EC 4.1.1.98). Catalysed by 4-hydroxy-3-polyprenylbenzoate decarboxylase: ubiD (NLZ15_21060); flavin prenyltransferase: NLZ15_04380, NLZ15_15490.
(4) 2-Polyprenylphenol => 2-Polyprenyl-6-hydroxyphenol. 2-Polyprenylphenol + NADPH + H+ + Oxygen <=> 2-Polyprenyl-6-hydroxyphenol + NADP+ + H2O (R08768, EC 1.14.13.240). Catalysed by 2-polyprenylphenol 6-hydroxylase: ubiI (NLZ15_03695).
(5) 2-Polyprenyl-6-hydroxyphenol => 2-Polyprenyl-6-methoxyphenol. 2-Polyprenyl-6-hydroxyphenol + S-Adenosyl-L-methionine <=> 2-Polyprenyl-6-methoxyphenol + S-Adenosyl-L-homocysteine (R08769, EC 2.1.1.222). Catalysed by 2-polyprenyl-6-hydroxyphenyl methylase / 3-demethylubiquinone-9 3-methyltransferase: ubiG (NLZ15_15175).
(6) 2-Polyprenyl-6-methoxyphenol => 2-Methoxy-6-all-trans-polyprenyl-1,4-benzoquinol. 2-Polyprenyl-6-methoxyphenol + Oxygen <=> 2-Methoxy-6-all-trans-polyprenyl-1,4-benzoquinol + H2O (R12658, EC 1.14.13.-). Catalysed by 2-octaprenyl-6-methoxyphenol hydroxylase: ubiH (NLZ15_03690).
(7) 2-Methoxy-6-all-trans-polyprenyl-1,4-benzoquinol => 5-Methoxy-2-methyl-3-(all-trans-polyprenyl)benzene-1,4-diol. S-Adenosyl-L-methionine + 2-Methoxy-6-all-trans-polyprenyl-1,4-benzoquinol <=> S-Adenosyl-L-homocysteine + 5-Methoxy-2-methyl-3-(all-trans-polyprenyl)benzene-1,4-diol (R09737, EC 2.1.1.201). Catalysed by demethylmenaquinone methyltransferase / 2-methoxy-6-polyprenyl-1,4-benzoquinol methylase: ubiE.
(8) 5-Methoxy-2-methyl-3-(all-trans-polyprenyl)benzene-1,4-diol => 3-Demethylubiquinol. 5-Methoxy-2-methyl-3-(all-trans-polyprenyl)benzene-1,4-diol + Reduced acceptor + Oxygen <=> 3-Demethylubiquinol + Acceptor + H2O (R12067, EC 1.14.99.60). Catalysed by 3-demethoxyubiquinol 3-hydroxylase: ubiF (NLZ15_06955).
(9) 3-Demethylubiquinol => Ubiquinol. S-Adenosyl-L-methionine + 3-Demethylubiquinol <=> S-Adenosyl-L-homocysteine + Ubiquinol (R12657, EC 2.1.1.64). Catalysed by 2-polyprenyl-6-hydroxyphenyl methylase / 3-demethylubiquinone-9 3-methyltransferase: ubiG.

Thiamine biosynthesis, prokaryotes, AIR (+ DXP/tyrosine) => TMP/TPP (module M00127, complete in this genome)
(1) Sulfur-carrier protein => Adenylyl-[sulfur-carrier protein]. Sulfur-carrier protein + ATP <=> Adenylyl-[sulfur-carrier protein] + Diphosphate (R07459, EC 2.7.7.73). Catalysed by sulfur carrier protein ThiS adenylyltransferase: NLZ15_20875.
(2) Adenylyl-[sulfur-carrier protein] => Thiocarboxy-[sulfur-carrier protein]. [Enzyme]-S-sulfanylcysteine + Adenylyl-[sulfur-carrier protein] + Reduced acceptor <=> AMP + Thiocarboxy-[sulfur-carrier protein] + [Enzyme]-cysteine + Acceptor (R07461, EC 2.8.1.4). Catalysed by tRNA uracil 4-sulfurtransferase: thiI (NLZ15_16655).
(3) New starting compound: L-Tyrosine => Iminoglycine. L-Tyrosine + S-Adenosyl-L-methionine + Reduced acceptor <=> Iminoglycine + 4-Cresol + 5'-Deoxyadenosine + L-Methionine + Acceptor (R10246, EC 4.1.99.19). Catalysed by 2-iminoacetate synthase: thiH (NLZ15_20890).
(4) 1-Deoxy-D-xylulose 5-phosphate + Iminoglycine + Thiocarboxy-[sulfur-carrier protein] => 2-[(2R,5Z)-2-Carboxy-4-methylthiazol-5(2H)-ylidene]ethyl phosphate. 1-Deoxy-D-xylulose 5-phosphate + Iminoglycine + Thiocarboxy-[sulfur-carrier protein] <=> 2-[(2R,5Z)-2-Carboxy-4-methylthiazol-5(2H)-ylidene]ethyl phosphate + Sulfur-carrier protein + 2 H2O (R10247, EC 2.8.1.10). Catalysed by thiazole synthase: thiG (NLZ15_20885).
(5) 2-[(2R,5Z)-2-Carboxy-4-methylthiazol-5(2H)-ylidene]ethyl phosphate => 2-(2-Carboxy-4-methylthiazol-5-yl)ethyl phosphate. Reaction R09977. No gene is listed for this step.
(6) New starting compound: Aminoimidazole ribotide => 4-Amino-2-methyl-5-(phosphooxymethyl)pyrimidine. Aminoimidazole ribotide + S-Adenosyl-L-methionine <=> 4-Amino-2-methyl-5-(phosphooxymethyl)pyrimidine + 5'-Deoxyadenosine + L-Methionine + Formate + CO (R03472, EC 4.1.99.17). Catalysed by phosphomethylpyrimidine synthase: thiC (NLZ15_20865).
(7) 4-Amino-2-methyl-5-(phosphooxymethyl)pyrimidine => 4-Amino-5-hydroxymethyl-2-methylpyrimidine diphosphate. ATP + 4-Amino-2-methyl-5-(phosphooxymethyl)pyrimidine <=> ADP + 4-Amino-5-hydroxymethyl-2-methylpyrimidine diphosphate (R04509, EC 2.7.4.7). Catalysed by hydroxymethylpyrimidine/phosphomethylpyrimidine kinase: thiD (NLZ15_14375).
(8) 4-Amino-5-hydroxymethyl-2-methylpyrimidine diphosphate + 2-(2-Carboxy-4-methylthiazol-5-yl)ethyl phosphate => Thiamin monophosphate. 4-Amino-5-hydroxymethyl-2-methylpyrimidine diphosphate + 2-(2-Carboxy-4-methylthiazol-5-yl)ethyl phosphate <=> Thiamin monophosphate + Diphosphate + CO2 (R10712, EC 2.5.1.3). Catalysed by thiamine-phosphate pyrophosphorylase: thiE (NLZ15_20870).
(9) Thiamin monophosphate => Thiamin diphosphate. ATP + Thiamin monophosphate <=> ADP + Thiamin diphosphate (R00617, EC 2.7.4.16). Catalysed by thiamine-monophosphate kinase: thiL (NLZ15_16680).

Siroheme biosynthesis, glutamyl-tRNA => siroheme (module M00846, complete in this genome)
(1) L-Glutamyl-tRNA(Glu) => (S)-4-Amino-5-oxopentanoate. Reaction R04109 (hemA), as in step 2 of module M00121.
(2) (S)-4-Amino-5-oxopentanoate => 5-Aminolevulinate. Reaction R02272 (hemL), as in step 3 of module M00121.
(3) 5-Aminolevulinate => Porphobilinogen. Reaction R00036 (hemB), as in step 4 of module M00121.
(4) Porphobilinogen => Hydroxymethylbilane. Reaction R00084 (hemC), as in step 5 of module M00121.
(5) Hydroxymethylbilane => Uroporphyrinogen III. Reaction R03165 (hemD), as in step 6 of module M00121.
(6) Uroporphyrinogen III => Precorrin 2. 2 S-Adenosyl-L-methionine + Uroporphyrinogen III <=> 2 S-Adenosyl-L-homocysteine + Precorrin 2 (R03194, EC 2.1.1.107). Catalysed by uroporphyrin-III C-methyltransferase / precorrin-2 dehydrogenase / sirohydrochlorin ferrochelatase: cysG (NLZ15_01665), cysG (NLZ15_04310); uroporphyrin-III C-methyltransferase: hemX (NLZ15_21255).
(7) Precorrin 2 => Sirohydrochlorin. Precorrin 2 + NAD+ <=> Sirohydrochlorin + NADH + H+ (R03947, EC 1.3.1.76). Catalysed by uroporphyrin-III C-methyltransferase / precorrin-2 dehydrogenase / sirohydrochlorin ferrochelatase: cysG.
(8) Sirohydrochlorin => Siroheme. Siroheme + 2 H+ <=> Fe2+ + Sirohydrochlorin (R02864, EC 4.99.1.4). Catalysed by uroporphyrin-III C-methyltransferase / precorrin-2 dehydrogenase / sirohydrochlorin ferrochelatase: cysG.

Ubiquinone biosynthesis, O2-independent, prokaryotes, chorismate (+ polyprenyl-PP) => ubiquinol (module M00989, complete in this genome)
(1) Chorismate <=> 4-Hydroxybenzoate. Reaction R01302 (ubiC), as in step 1 of module M00117.
(2) 4-Hydroxybenzoate + all-trans-Polyprenyl diphosphate => 4-Hydroxy-3-polyprenylbenzoate. Reaction R05000 (ubiA), as in step 2 of module M00117.
(3) 4-Hydroxy-3-polyprenylbenzoate => 2-Polyprenylphenol. Reaction R04985 (ubiD, NLZ15_04380, NLZ15_15490), as in step 3 of module M00117.
(4) 2-Polyprenylphenol => 2-Polyprenyl-6-hydroxyphenol. 2-Polyprenylphenol + Prephenate + Acceptor <=> 2-Polyprenyl-6-hydroxyphenol + Phenylpyruvate + CO2 + Reduced acceptor (R13439, EC 1.97.1.15). Catalysed by 2-(all-trans-polyprenyl)phenol 6-hydroxylase (prephenate) UbiU: NLZ15_19465; 2-(all-trans-polyprenyl)phenol 6-hydroxylase (prephenate) UbiV: NLZ15_19470.
(5) 2-Polyprenyl-6-hydroxyphenol => 2-Polyprenyl-6-methoxyphenol. Reaction R08769 (ubiG), as in step 5 of module M00117.
(6) 2-Polyprenyl-6-methoxyphenol => 2-Methoxy-6-all-trans-polyprenyl-1,4-benzoquinol. 2-Polyprenyl-6-methoxyphenol + Prephenate + Acceptor <=> 2-Methoxy-6-all-trans-polyprenyl-1,4-benzoquinol + Phenylpyruvate + CO2 + Reduced acceptor (R13440, EC 1.97.1.15). Catalysed by 2-(all-trans-polyprenyl)phenol 6-hydroxylase (prephenate) UbiU: NLZ15_19465; 2-(all-trans-polyprenyl)phenol 6-hydroxylase (prephenate) UbiV: NLZ15_19470.
(7) 2-Methoxy-6-all-trans-polyprenyl-1,4-benzoquinol => 5-Methoxy-2-methyl-3-(all-trans-polyprenyl)benzene-1,4-diol. Reaction R09737 (ubiE), as in step 7 of module M00117.
(8) 5-Methoxy-2-methyl-3-(all-trans-polyprenyl)benzene-1,4-diol => 3-Demethylubiquinol. 5-Methoxy-2-methyl-3-(all-trans-polyprenyl)benzene-1,4-diol + Prephenate + Acceptor <=> 3-Demethylubiquinol + Phenylpyruvate + CO2 + Reduced acceptor (R13441, EC 1.97.1.15). Catalysed by 2-(all-trans-polyprenyl)phenol 6-hydroxylase (prephenate) UbiU: NLZ15_19465; 2-(all-trans-polyprenyl)phenol 6-hydroxylase (prephenate) UbiV: NLZ15_19470.
(9) 3-Demethylubiquinol => Ubiquinol. Reaction R12657 (ubiG), as in step 9 of module M00117.

Tetrahydrofolate biosynthesis, GTP => THF (module M00126, complete in this genome)
(1) GTP => Formamidopyrimidine nucleoside triphosphate. GTP + H2O <=> Formamidopyrimidine nucleoside triphosphate (R00428, EC 3.5.4.16). Catalysed by GTP cyclohydrolase IA: folE (NLZ15_14560).
(2) Formamidopyrimidine nucleoside triphosphate => 2,5-Diaminopyrimidine nucleoside triphosphate. Formamidopyrimidine nucleoside triphosphate + H2O <=> 2,5-Diaminopyrimidine nucleoside triphosphate + Formate (R05046, EC 3.5.4.16). Catalysed by GTP cyclohydrolase IA: folE.
(3) 2,5-Diaminopyrimidine nucleoside triphosphate <=> 2,5-Diamino-6-(5'-triphosphoryl-3',4'-trihydroxy-2'-oxopentyl)-amino-4-oxopyrimidine (R05048, EC 3.5.4.16). Catalysed by GTP cyclohydrolase IA: folE.
(4) 2,5-Diamino-6-(5'-triphosphoryl-3',4'-trihydroxy-2'-oxopentyl)-amino-4-oxopyrimidine => 7,8-Dihydroneopterin 3'-triphosphate. 7,8-Dihydroneopterin 3'-triphosphate + H2O <=> 2,5-Diamino-6-(5'-triphosphoryl-3',4'-trihydroxy-2'-oxopentyl)-amino-4-oxopyrimidine (R04639, EC 3.5.4.16). Catalysed by GTP cyclohydrolase IA: folE.
